Transport, Inner Membrane in an organism or community that the file does not name (part 1 of 2)
Subsystem of R. opacus model A (LBLQMM/RhodococcusGSM), a genome-scale metabolic model of an organism or community that the file does not name. It holds 224 reactions and 183 genes.
The model file names no subsystems; reactions are grouped by the subsystem or pathway that their identifiers have in BiGG, VMH, KEGG or MetaCyc, so a group may be only a fragment of its pathway.

1. 1,2 diacylglycerol transport via flipping (periplasm to cytoplasm, n-C12:0) (12DGR120tipp)
   1,2-Diacyl-sn-glycerol (didodecanoyl, n-C12:0) [periplasm] -> 1,2-Diacyl-sn-glycerol (didodecanoyl, n-C12:0) [cytosol]

2. 1,2 diacylglycerol transport via flipping (periplasm to cytoplasm, n-C14:0) (12DGR140tipp)
   1,2-Diacyl-sn-glycerol (ditetradecanoyl, n-C14:0) [periplasm] -> 1,2-Diacyl-sn-glycerol (ditetradecanoyl, n-C14:0) [cytosol]

3. 1,2 diacylglycerol transport via flipping (periplasm to cytoplasm, n-C14:1) (12DGR141tipp)
   1,2-Diacyl-sn-glycerol (ditetradec-7-enoyl, n-C14:1) [periplasm] -> 1,2-Diacyl-sn-glycerol (ditetradec-7-enoyl, n-C14:1) [cytosol]

4. 1,2 diacylglycerol transport via flipping (periplasm to cytoplasm, n-C16:1) (12DGR161tipp)
   1,2-Diacyl-sn-glycerol (dihexadec-9-enoyl, n-C16:1) [periplasm] -> 1,2-Diacyl-sn-glycerol (dihexadec-9-enoyl, n-C16:1) [cytosol]

5. 1,2 diacylglycerol transport via flipping (periplasm to cytoplasm, n-C18:0) (12DGR180tipp)
   1,2-Diacyl-sn-glycerol (dioctadecanoyl, n-C18:0) [periplasm] -> 1,2-Diacyl-sn-glycerol (dioctadecanoyl, n-C18:0) [cytosol]

6. 1,2 diacylglycerol transport via flipping (periplasm to cytoplasm, n-C18:1) (12DGR181tipp)
   1,2-Diacyl-sn-glycerol (dioctadec-11-enoyl, n-C18:1) [periplasm] -> 1,2-Diacyl-sn-glycerol (dioctadec-11-enoyl, n-C18:1) [cytosol]

7. (S)-Propane-1,2-diol facilitated transport (periplasm) (12PPDStpp)
   (S)-Propane-1,2-diol [periplasm] <-> (S)-Propane-1,2-diol [cytosol]
   Genes: WP_187300246.1

8. 1,4-alpha-D-glucan transport via ABC system (periplasm) (14GLUCANabcpp)
   ATP [cytosol] + H2O [cytosol] + 1,4-alpha-D-glucan [periplasm] -> 1,4-alpha-D-glucan [cytosol] + ADP [cytosol] + H+ [cytosol] + Phosphate [cytosol]
   Genes: (WP_005248578.1 and WP_025432775.1) or (WP_005248578.1 and WP_025433613.1) or (WP_005249637.1 and WP_025432775.1)

9. 2-Acyl-sn-glycero-3-phosphoethanolamine (n-C12:0) transporter via facilitated diffusion (periplasm) (2AGPE120tipp)
   2-Acyl-sn-glycero-3-phosphoethanolamine (n-C12:0) [periplasm] -> 2-Acyl-sn-glycero-3-phosphoethanolamine (n-C12:0) [cytosol]

10. 2-Acyl-sn-glycero-3-phosphoethanolamine (n-C14:0) transporter via facilitated diffusion (periplasm) (2AGPE140tipp)
   2-Acyl-sn-glycero-3-phosphoethanolamine (n-C14:0) [periplasm] -> 2-Acyl-sn-glycero-3-phosphoethanolamine (n-C14:0) [cytosol]

11. 2-Acyl-sn-glycero-3-phosphoethanolamine (n-C14:1) transporter via facilitated diffusion (periplasm) (2AGPE141tipp)
   2-Acyl-sn-glycero-3-phosphoethanolamine (n-C14:1) [periplasm] -> 2-Acyl-sn-glycero-3-phosphoethanolamine (n-C14:1) [cytosol]

12. 2-Acyl-sn-glycero-3-phosphoethanolamine (n-C16:1) transporter via facilitated diffusion (periplasm) (2AGPE161tipp)
   2-Acyl-sn-glycero-3-phosphoethanolamine (n-C16:1) [periplasm] -> 2-Acyl-sn-glycero-3-phosphoethanolamine (n-C16:1) [cytosol]

13. 2-Acyl-sn-glycero-3-phosphoethanolamine (n-C18:0) transporter via facilitated diffusion (periplasm) (2AGPE180tipp)
   2-Acyl-sn-glycero-3-phosphoethanolamine (n-C18:0) [periplasm] -> 2-Acyl-sn-glycero-3-phosphoethanolamine (n-C18:0) [cytosol]

14. 2-Acyl-sn-glycero-3-phosphoethanolamine (n-C18:1) transporter via facilitated diffusion (periplasm) (2AGPE181tipp)
   2-Acyl-sn-glycero-3-phosphoethanolamine (n-C18:1) [periplasm] -> 2-Acyl-sn-glycero-3-phosphoethanolamine (n-C18:1) [cytosol]

15. 2-Acyl-sn-glycero-3-phosphoglycerol (n-C12:0) transporter via facilitated diffusion (periplasm) (2AGPG120tipp)
   2-Acyl-sn-glycero-3-phosphoglycerol (n-C12:0) [periplasm] -> 2-Acyl-sn-glycero-3-phosphoglycerol (n-C12:0) [cytosol]

16. 2-Acyl-sn-glycero-3-phosphoglycerol (n-C14:0) transporter via facilitated diffusion (periplasm) (2AGPG140tipp)
   2-Acyl-sn-glycero-3-phosphoglycerol (n-C14:0) [periplasm] -> 2-Acyl-sn-glycero-3-phosphoglycerol (n-C14:0) [cytosol]

17. 2-Acyl-sn-glycero-3-phosphoglycerol (n-C14:1) transporter via facilitated diffusion (periplasm) (2AGPG141tipp)
   2-Acyl-sn-glycero-3-phosphoglycerol (n-C14:1) [periplasm] -> 2-Acyl-sn-glycero-3-phosphoglycerol (n-C14:1) [cytosol]

18. 2-Acyl-sn-glycero-3-phosphoglycerol (n-C16:0) transporter via facilitated diffusion (periplasm) (2AGPG160tipp)
   2-Acyl-sn-glycero-3-phosphoglycerol (n-C16:0) [periplasm] -> 2-Acyl-sn-glycero-3-phosphoglycerol (n-C16:0) [cytosol]

19. 2-Acyl-sn-glycero-3-phosphoglycerol (n-C16:1) transporter via facilitated diffusion (periplasm) (2AGPG161tipp)
   2-Acyl-sn-glycero-3-phosphoglycerol (n-C16:1) [periplasm] -> 2-Acyl-sn-glycero-3-phosphoglycerol (n-C16:1) [cytosol]

20. 2-Acyl-sn-glycero-3-phosphoglycerol (n-C18:0) transporter via facilitated diffusion (periplasm) (2AGPG180tipp)
   2-Acyl-sn-glycero-3-phosphoglycerol (n-C18:0) [periplasm] -> 2-Acyl-sn-glycero-3-phosphoglycerol (n-C18:0) [cytosol]

21. 2-Acyl-sn-glycero-3-phosphoglycerol (n-C18:1) transporter via facilitated diffusion (periplasm) (2AGPG181tipp)
   2-Acyl-sn-glycero-3-phosphoglycerol (n-C18:1) [periplasm] -> 2-Acyl-sn-glycero-3-phosphoglycerol (n-C18:1) [cytosol]

22. 2DHGLCNkt tpp (2DHGLCNkt_tpp)
   H+ [periplasm] + 2-Dehydro-D-gluconate [periplasm] -> H+ [cytosol] + 2-Dehydro-D-gluconate [cytosol]
   Genes: WP_005246696.1

23. 3,4DHBZ1t LPAREN pp RPAREN (3_4DHBZ1t_pp)
   H+ [periplasm] + 3,4-Dihydroxybenzoate [periplasm] <-> H+ [cytosol] + 3,4-Dihydroxybenzoate [cytosol]
   Genes: WP_080578199.1

24. DHCINM transport via diffusion   periplasm (34DHCINMtpp)
   3,4-Dihydroxy-trans-cinnamate [periplasm] <-> 3,4-Dihydroxy-trans-cinnamate [cytosol]

25. H+/Isovalerate symport (periplasm) (3MBt2pp)
   H+ [periplasm] + 3-Methylbutanoic acid [periplasm] -> H+ [cytosol] + 3-Methylbutanoic acid [cytosol]
   Genes: WP_005243991.1

26. Na+/Isovalerate symport (periplasm) (3MBt4pp)
   Sodium [periplasm] + 3-Methylbutanoic acid [periplasm] -> Sodium [cytosol] + 3-Methylbutanoic acid [cytosol]
   Genes: WP_005243991.1

27. 3OXOADPt LPAREN pp RPAREN (3OXOADPt_pp)
   H+ [periplasm] + 3-Oxoadipate [periplasm] <-> H+ [cytosol] + 3-Oxoadipate [cytosol]
   Genes: WP_005241413.1

28. 4-hydroxybenzoaldehyde transport in via proton symport  (periplasm) (4HBALDt2pp)
   H+ [periplasm] + 4-Hydroxybenzaldehyde [periplasm] -> H+ [cytosol] + 4-Hydroxybenzaldehyde [cytosol]

29. 4 hydroxyphenylacetate transport in via proton symport periplasm (4HOXPACt2pp)
   H+ [periplasm] + 4-Hydroxyphenylacetate [periplasm] -> H+ [cytosol] + 4-Hydroxyphenylacetate [cytosol]
   Genes: WP_005242497.1 or WP_005243329.1 or WP_005248143.1 or WP_025432012.1 or WP_025433549.1

30. Acetoacetate transport via proton symport  (periplasm) (ACACt2pp)
   Acetoacetate [periplasm] + H+ [periplasm] <-> Acetoacetate [cytosol] + H+ [cytosol]
   Genes: WP_005251827.1

31. N-Acetyl-D-glucosamine transport via PEP:Pyr PTS  (periplasm) (ACGAptspp)
   Phosphoenolpyruvate [cytosol] + N-Acetyl-D-glucosamine [periplasm] -> N-Acetyl-D-glucosamine 6-phosphate [cytosol] + Pyruvate [cytosol]
   Genes: WP_005252852.1 or (WP_005252852.1 and WP_005252854.1) or (WP_005252854.1 and WP_025432990.1) or (WP_005252852.1 and WP_005252854.1 and WP_025432990.1)

32. Pyruvate reversible transport via proton symport (periplasm) (PYRt2rpp)
   H+ [periplasm] + Pyruvate [periplasm] <-> H+ [cytosol] + Pyruvate [cytosol]
   Genes: WP_005243991.1

33. O-Acetyl-L-serine export via facilitated transport (ACSERtpp)
   O-Acetyl-L-serine [cytosol] -> O-Acetyl-L-serine [periplasm]
   Genes: WP_025431693.1

34. Acetate reversible transport via proton symport (periplasm) (ACt2rpp)
   Acetate [periplasm] + H+ [periplasm] <-> Acetate [cytosol] + H+ [cytosol]
   Genes: WP_005243991.1 or WP_005244433.1

35. Na+/Acetate symport (periplasm) (ACt4pp)
   Acetate [periplasm] + Sodium [periplasm] <-> Acetate [cytosol] + Sodium [cytosol]
   Genes: WP_005243991.1 or WP_025433374.1

36. Adenosine transport in via proton symport (periplasm) (ADNt2pp)
   Adenosine [periplasm] + H+ [periplasm] <-> Adenosine [cytosol] + H+ [cytosol]
   Genes: WP_143767469.1

37. 2-oxoglutarate reversible transport via symport (periplasm) (AKGt2rpp)
   2-Oxoglutarate [periplasm] + H+ [periplasm] <-> 2-Oxoglutarate [cytosol] + H+ [cytosol]
   Genes: WP_005241413.1 or WP_005251525.1

38. L-alanine transport via ABC system (periplasm) (ALAabcpp)
   ATP [cytosol] + H2O [cytosol] + L-Alanine [periplasm] -> ADP [cytosol] + L-Alanine [cytosol] + H+ [cytosol] + Phosphate [cytosol]
   Genes: (WP_005244316.1 and WP_005244318.1) or (WP_005244318.1 and WP_005244465.1) or (WP_005244316.1 and WP_005244318.1 and WP_005244465.1) or (WP_005247450.1 and WP_005247455.1 and WP_005247457.1 and WP_025432851.1 and WP_025432852.1)

39. D-alanyl-D-alanine (DalaDala) transport via ABC system (periplasm) (ALAALAabcpp)
   ATP [cytosol] + H2O [cytosol] + D-Alanyl-D-alanine [periplasm] -> ADP [cytosol] + D-Alanyl-D-alanine [cytosol] + H+ [cytosol] + Phosphate [cytosol]
   Genes: (WP_005237762.1 and WP_005237763.1 and WP_025433508.1) or (WP_005237762.1 and WP_005237763.1 and WP_005248477.1 and WP_025433508.1) or (WP_005237762.1 and WP_005237763.1 and WP_025433508.1 and WP_050983264.1) or (WP_005243362.1 and WP_005252471.1 and WP_025432082.1 and WP_050983264.1) or (WP_005243362.1 and WP_005252471.1 and WP_025432082.1 and WP_143767516.1) or (WP_005252471.1 and WP_025432082.1 and WP_050983264.1 and WP_143767516.1) or (WP_005237762.1 and WP_005237763.1 and WP_005248477.1 and WP_025431616.1 and WP_025433508.1) or (WP_005243362.1 and WP_005252471.1 and WP_025432082.1 and WP_050983264.1 and WP_143767516.1)

40. L-alanine transport in via proton symport (periplasm) (ALAt2pp)
   L-Alanine [periplasm] + H+ [periplasm] -> L-Alanine [cytosol] + H+ [cytosol]
   Genes: WP_005251594.1

41. Allantoin transport in via proton symport (periplasm) (ALLTNt2rpp)
   Allantoin [periplasm] + H+ [periplasm] <-> Allantoin [cytosol] + H+ [cytosol]
   Genes: WP_005244837.1

42. L-asparagine reversible transport via proton symport (periplasm) (ASNt2rpp)
   L-Asparagine [periplasm] + H+ [periplasm] <-> L-Asparagine [cytosol] + H+ [cytosol]
   Genes: WP_005244919.1

43. Arsenite transporter via sodium antiport (periplasm) (ASO3t4pp)
   Arsenite [cytosol] + Sodium [periplasm] -> Sodium [cytosol] + Arsenite [periplasm]
   Genes: WP_005249897.1

44. Arsenite efflux via ATP hydrolysis (periplasm) (ASO3t8pp), EC 3.6.3.16
   Arsenite [cytosol] + ATP [cytosol] + H2O [cytosol] -> ADP [cytosol] + H+ [cytosol] + Phosphate [cytosol] + Arsenite [periplasm]
   Genes: WP_025432904.1

45. L-aspartate transport via ABC system (periplasm) (ASPabcpp), EC 3.6.3.21
   ATP [cytosol] + H2O [cytosol] + L-Aspartate [periplasm] -> ADP [cytosol] + L-Aspartate [cytosol] + H+ [cytosol] + Phosphate [cytosol]
   Genes: WP_025432387.1 or WP_025433433.1 or (WP_005251655.1 and WP_025432387.1)

46. Aspartate transport via proton symport (2 H) (periplasm) (ASPt2_2pp)
   L-Aspartate [periplasm] + 2 H+ [periplasm] -> L-Aspartate [cytosol] + 2 H+ [cytosol]
   Genes: WP_005244433.1 or WP_005251008.1

47. L-aspartate transport in via proton symport (periplasm) (ASPt2pp)
   L-Aspartate [periplasm] + H+ [periplasm] -> L-Aspartate [cytosol] + H+ [cytosol]
   Genes: WP_005252416.1 or WP_025433399.1

48. Beta-alanine transport in via proton symport (periplasm) (BALAt2pp)
   Beta-Alanine [periplasm] + H+ [periplasm] -> Beta-Alanine [cytosol] + H+ [cytosol]
   Genes: WP_005251594.1

49. Bicarbonate transport via ABC system (periplasm) (BCT1_syn)
   ATP [cytosol] + H2O [cytosol] + Bicarbonate [periplasm] -> ADP [cytosol] + H+ [cytosol] + Bicarbonate [cytosol] + Phosphate [cytosol]
   Genes: WP_005248551.1 and WP_025433347.1

50. Butanesulfonate transport via ABC system (periplasm) (BUTSO3abcpp)
   ATP [cytosol] + H2O [cytosol] + Butanesulfonate [periplasm] -> ADP [cytosol] + Butanesulfonate [cytosol] + H+ [cytosol] + Phosphate [cytosol]
   Genes: WP_005240904.1 or WP_025433455.1 or (WP_005240904.1 and WP_005244169.1) or (WP_005240904.1 and WP_025432639.1) or (WP_005240905.1 and WP_005244194.1) or (WP_005244174.1 and WP_025432639.1) or (WP_005250729.1 and WP_025432411.1) or (WP_005250729.1 and WP_025433347.1) or (WP_005250729.1 and WP_143767463.1) or (WP_005252777.1 and WP_025432411.1) or (WP_005252777.1 and WP_025433347.1) or (WP_005252777.1 and WP_143767463.1) or (WP_005240904.1 and WP_005244174.1 and WP_025432639.1) or (WP_005240904.1 and WP_005246633.1 and WP_025432639.1) or (WP_005240904.1 and WP_005250729.1 and WP_025432411.1) or (WP_005244176.1 and WP_005246633.1 and WP_025432639.1)

51. Butyrate transport via proton symport, reversible (periplasm) (BUTt2rpp)
   Butyrate (n-C4:0) [periplasm] + H+ [periplasm] <-> Butyrate (n-C4:0) [cytosol] + H+ [cytosol]
   Genes: WP_005243991.1 or WP_005251827.1

52. Butyrate transport via sodium symport (periplasm) (BUTt4pp)
   Butyrate (n-C4:0) [periplasm] + Sodium [periplasm] -> Butyrate (n-C4:0) [cytosol] + Sodium [cytosol]
   Genes: WP_005243991.1

53. Benzoate transport in via proton symport (periplasm) (BZt1pp)
   H+ [periplasm] + Benzoate [periplasm] -> H+ [cytosol] + Benzoate [cytosol]
   Genes: WP_005244433.1 or WP_085990806.1

54. Calcium transport via ABC system (periplasm) (CA2abcpp), EC 3.6.3, 3.6.3.8
   ATP [cytosol] + H2O [cytosol] + Calcium [periplasm] -> ADP [cytosol] + Calcium [cytosol] + H+ [cytosol] + Phosphate [cytosol]
   Genes: WP_025431926.1

55. L-Cysteinylglycine (Cys-Gly) transport via ABC system (periplasm) (CGLYabcpp)
   ATP [cytosol] + H2O [cytosol] + Cys-Gly [periplasm] -> ADP [cytosol] + Cys-Gly [cytosol] + H+ [cytosol] + Phosphate [cytosol]
   Genes: (WP_005237762.1 and WP_005237763.1 and WP_025433508.1) or (WP_005237762.1 and WP_005237763.1 and WP_005248477.1 and WP_025433508.1) or (WP_005237762.1 and WP_005237763.1 and WP_025433508.1 and WP_050983264.1) or (WP_005237762.1 and WP_005237763.1 and WP_005248477.1 and WP_025431616.1 and WP_025433508.1)

56. Choline transport via ABC system (periplasm) (CHLabcpp)
   ATP [cytosol] + H2O [cytosol] + Choline [periplasm] -> ADP [cytosol] + Choline [cytosol] + H+ [cytosol] + Phosphate [cytosol]
   Genes: WP_005244444.1 or (WP_005247765.1 and WP_005247768.1) or (WP_005247765.1 and WP_005247766.1 and WP_005247768.1)

57. CITt kt (CITt_kt)
   Citrate [periplasm] + H+ [periplasm] -> Citrate [cytosol] + H+ [cytosol]
   Genes: WP_005244287.1 or WP_025431984.1

58. CO2 transporter via diffusion (periplasm) (CO2tpp)
   CO2 [periplasm] <-> CO2 [cytosol]
   Genes: none (spontaneous)

59. Conyferyl alcohol transport via diffusion   periplasm (CONFRLtpp)
   Coniferol [periplasm] <-> Coniferol [cytosol]

60. L-carnitine transport via ABC system (periplasm) (CRNabcpp)
   ATP [cytosol] + H2O [cytosol] + L-Carnitine [periplasm] -> ADP [cytosol] + L-Carnitine [cytosol] + H+ [cytosol] + Phosphate [cytosol]
   Genes: (WP_005247765.1 and WP_005247768.1) or (WP_005247765.1 and WP_005247766.1 and WP_005247768.1)

61. L-carnitine outward transport (H+ antiport) (CRNt2rpp)
   L-Carnitine [periplasm] + H+ [periplasm] <-> L-Carnitine [cytosol] + H+ [cytosol]
   Genes: WP_005261289.1

62. D-carnitine outward transport (H+ antiport) (CRNDt2rpp)
   D-Carnitine [periplasm] + H+ [periplasm] <-> D-Carnitine [cytosol] + H+ [cytosol]
   Genes: WP_005261289.1

63. Crotonobetaine transport via ABC system (periplasm) (CTBTabcpp)
   ATP [cytosol] + H2O [cytosol] + Crotonobetaine [periplasm] -> ADP [cytosol] + Crotonobetaine [cytosol] + H+ [cytosol] + Phosphate [cytosol]

64. Cronobetaine outward transport (H+ antiport) (CTBTt2rpp)
   Crotonobetaine [periplasm] + H+ [periplasm] <-> Crotonobetaine [cytosol] + H+ [cytosol]
   Genes: WP_005261289.1

65. Copper transport via ABC system (periplasm) (CUabcpp), EC 3.6.3.4
   ATP [cytosol] + H2O [cytosol] + Cu2+ [periplasm] -> ADP [cytosol] + Cu2+ [cytosol] + H+ [cytosol] + Phosphate [cytosol]
   Genes: WP_005244870.1 and WP_025433261.1

66. Cytidine transport in via proton symport (periplasm) (CYTDt2pp)
   Cytidine [periplasm] + H+ [periplasm] <-> Cytidine [cytosol] + H+ [cytosol]
   Genes: WP_143767469.1

67. Deoxyadenosine transport in via proton symport (periplasm) (DADNt2pp)
   Deoxyadenosine [periplasm] + H+ [periplasm] -> Deoxyadenosine [cytosol] + H+ [cytosol]
   Genes: WP_143767469.1

68. D-alanine transport in via proton symport (periplasm) (DALAt2pp)
   D-Alanine [periplasm] + H+ [periplasm] -> D-Alanine [cytosol] + H+ [cytosol]
   Genes: WP_005251594.1

69. Deoxycytidine transport in via proton symport (periplasm) (DCYTt2pp)
   Deoxycytidine [periplasm] + H+ [periplasm] -> Deoxycytidine [cytosol] + H+ [cytosol]
   Genes: WP_143767469.1

70. Deoxyguanosine transport in via proton symport (periplasm) (DGSNt2pp)
   Deoxyguanosine [periplasm] + H+ [periplasm] -> Deoxyguanosine [cytosol] + H+ [cytosol]
   Genes: WP_143767469.1

71. Deoxyinosine transport in via proton symport (periplasm) (DINSt2pp)
   Deoxyinosine [periplasm] + H+ [periplasm] -> Deoxyinosine [cytosol] + H+ [cytosol]
   Genes: WP_143767469.1

72. D-lactate transport via proton symport (periplasm) (D_LACt2pp)
   H+ [periplasm] + D-Lactate [periplasm] <-> H+ [cytosol] + D-Lactate [cytosol]
   Genes: WP_025432372.1

73. D-serine transport in via proton symport (periplasm) (DSERt2pp)
   H+ [periplasm] + D-Serine [periplasm] -> H+ [cytosol] + D-Serine [cytosol]
   Genes: WP_005251594.1

74. Deoxyuridine transport in via proton symport (periplasm) (DURIt2pp)
   Deoxyuridine [periplasm] + H+ [periplasm] -> Deoxyuridine [cytosol] + H+ [cytosol]
   Genes: WP_143767469.1

75. Ethanesulfonate transport via ABC system (periplasm) (ETHSO3abcpp)
   ATP [cytosol] + H2O [cytosol] + Ethanesulfonate [periplasm] -> ADP [cytosol] + Ethanesulfonate [cytosol] + H+ [cytosol] + Phosphate [cytosol]
   Genes: WP_005240904.1 or WP_025433455.1 or (WP_005240904.1 and WP_005244169.1) or (WP_005240904.1 and WP_025432639.1) or (WP_005240905.1 and WP_005244194.1) or (WP_005244174.1 and WP_025432639.1) or (WP_005240904.1 and WP_005244174.1 and WP_025432639.1) or (WP_005240904.1 and WP_005246633.1 and WP_025432639.1) or (WP_005240904.1 and WP_005250729.1 and WP_025432411.1) or (WP_005244176.1 and WP_005246633.1 and WP_025432639.1) or (WP_005246626.1 and WP_005246633.1 and WP_025432639.1)

76. Iron (II) transport via ABC system (GTP) (periplasm) (FE2Gabcpp)
   GTP [cytosol] + H2O [cytosol] + Fe2+ [periplasm] -> Fe2+ [cytosol] + GDP [cytosol] + H+ [cytosol] + Phosphate [cytosol]
   Genes: WP_005240762.1

77. Iron (III) transport via ABC system (GTP) (periplasm) (FE3Gabcpp)
   GTP [cytosol] + H2O [cytosol] + Fe3+ [periplasm] -> Fe3+ [cytosol] + GDP [cytosol] + H+ [cytosol] + Phosphate [cytosol]
   Genes: WP_005240762.1

78. Enterochelin transport2 via ABC system periplasm (FEENTER2tpp)
   ATP [cytosol] + Enterochelin [cytosol] + H2O [cytosol] -> ADP [cytosol] + H+ [cytosol] + Phosphate [cytosol] + Enterochelin [periplasm]
   Genes: WP_005244164.1

79. Enterochelin transport (secretion) (FEENTERtpp)
   Enterochelin [cytosol] + H+ [periplasm] -> H+ [cytosol] + Enterochelin [periplasm]
   Genes: WP_025433202.1

80. Fructose transport via PEP:Pyr PTS (f6p generating) (periplasm) (FRUpts2pp)
   Phosphoenolpyruvate [cytosol] + D-Fructose [periplasm] -> D-Fructose 6-phosphate [cytosol] + Pyruvate [cytosol]
   Genes: WP_025432990.1

81. D-fructose transport via PEP:Pyr PTS (periplasm) (FRUptspp)
   Phosphoenolpyruvate [cytosol] + D-Fructose [periplasm] -> D-Fructose 1-phosphate [cytosol] + Pyruvate [cytosol]
   Genes: WP_025432391.1 or (WP_025432391.1 and WP_025432990.1)

82. Fumarate transport via proton symport (2 H) (periplasm) (FUMt2_2pp)
   Fumarate [periplasm] + 2 H+ [periplasm] -> Fumarate [cytosol] + 2 H+ [cytosol]
   Genes: WP_005244433.1 or WP_005251008.1

83. Sn-glycerol-3-phosphoethanolamine transport via ABC system (periplasm) (G3PEabcpp)
   ATP [cytosol] + H2O [cytosol] + Sn-Glycero-3-phosphoethanolamine [periplasm] -> ADP [cytosol] + Sn-Glycero-3-phosphoethanolamine [cytosol] + H+ [cytosol] + Phosphate [cytosol]
   Genes: WP_005249635.1 or WP_005250166.1 or WP_025432775.1 or (WP_005238763.1 and WP_025432775.1) or (WP_025432775.1 and WP_025432776.1)

84. Sn-glycerol-3-phosphoglycerol transport via ABC system (periplasm) (G3PGabcpp)
   ATP [cytosol] + H2O [cytosol] + Glycerophosphoglycerol [periplasm] -> ADP [cytosol] + Glycerophosphoglycerol [cytosol] + H+ [cytosol] + Phosphate [cytosol]
   Genes: WP_005249635.1 or WP_005250166.1 or WP_025432775.1 or (WP_005238763.1 and WP_025432775.1) or (WP_025432775.1 and WP_025432776.1)

85. D-galactose transport via ABC system (periplasm) (GALabcpp), EC 3.6.3.17
   ATP [cytosol] + H2O [cytosol] + D-Galactose [periplasm] -> ADP [cytosol] + D-Galactose [cytosol] + H+ [cytosol] + Phosphate [cytosol]
   Genes: WP_005243514.1 or WP_005244464.1 or WP_025433359.1 or WP_025433360.1 or (WP_005244464.1 and WP_025433360.1) or (WP_005250502.1 and WP_025433360.1)

86. L-galactonate transport via proton symport (periplasm) (GALCTNLt2pp)
   L-Galactonate [periplasm] + H+ [periplasm] -> L-Galactonate [cytosol] + H+ [cytosol]
   Genes: WP_005242497.1

87. D-galactonate transport via proton symport (periplasm) (GALCTNt2pp)
   D-Galactonate [periplasm] + H+ [periplasm] -> D-Galactonate [cytosol] + H+ [cytosol]
   Genes: WP_025432978.1

88. D-galactarte transport via proton symport, reversible (periplasm) (GALCTt2rpp)
   D-Galactarate [periplasm] + H+ [periplasm] <-> D-Galactarate [cytosol] + H+ [cytosol]
   Genes: WP_005243363.1 or WP_005243916.1

89. D-galacturonate transport via proton symport, reversible (periplasm) (GALURt2rpp)
   D-Galacturonate [periplasm] + H+ [periplasm] <-> D-Galacturonate [cytosol] + H+ [cytosol]
   Genes: WP_025431577.1

90. D-glucose transport via ABC system (periplasm) (GLCabcpp), EC 3.6.3.17
   ATP [cytosol] + H2O [cytosol] + D-Glucose [periplasm] -> ADP [cytosol] + D-Glucose [cytosol] + H+ [cytosol] + Phosphate [cytosol]
   Genes: WP_005243514.1 or WP_025433359.1 or (WP_025432067.1 and WP_025432775.1)

91. D-gluconate transport via proton symport, reversible (periplasm) (GLCNt2rpp)
   D-Gluconate [periplasm] + H+ [periplasm] <-> D-Gluconate [cytosol] + H+ [cytosol]
   Genes: WP_005248982.1 or WP_005251223.1 or WP_005251408.1

92. D-glucose transport via PEP:Pyr PTS (periplasm) (GLCptspp)
   Phosphoenolpyruvate [cytosol] + D-Glucose [periplasm] -> D-Glucose 6-phosphate [cytosol] + Pyruvate [cytosol]
   Genes: WP_005252852.1 or WP_025432990.1 or (WP_005252852.1 and WP_005252854.1) or (WP_005252852.1 and WP_025432990.1) or (WP_005252852.1 and WP_005252854.1 and WP_025432990.1)

93. D-glucarate transport via proton symport, reversible (periplasm) (GLCRt2rpp)
   D-Glucarate [periplasm] + H+ [periplasm] <-> D-Glucarate [cytosol] + H+ [cytosol]
   Genes: WP_005243363.1 or WP_005243916.1

94. D-glucose transport in via proton symport (periplasm) (GLCt2pp)
   D-Glucose [periplasm] + H+ [periplasm] -> D-Glucose [cytosol] + H+ [cytosol]
   Genes: WP_005251404.1

95. D-glucuronate transport via proton symport, reversible (periplasm) (GLCURt2rpp)
   D-Glucuronate [periplasm] + H+ [periplasm] <-> D-Glucuronate [cytosol] + H+ [cytosol]
   Genes: WP_025431577.1

96. L-glutamine transport via ABC system (periplasm) (GLNabcpp), EC 3.6.3.21
   ATP [cytosol] + H2O [cytosol] + L-Glutamine [periplasm] -> ADP [cytosol] + L-Glutamine [cytosol] + H+ [cytosol] + Phosphate [cytosol]
   Genes: (WP_005255435.1 and WP_164709508.1) or (WP_005243810.1 and WP_005245035.1 and WP_164709508.1) or (WP_005243810.1 and WP_005245035.1 and WP_179443303.1) or (WP_005245035.1 and WP_005247432.1 and WP_164709508.1) or (WP_005247450.1 and WP_005247455.1 and WP_005247457.1 and WP_025432851.1 and WP_025432852.1)

97. L-glutamate transport via ABC system (periplasm) (GLUabcpp), EC 3.6.3.21
   ATP [cytosol] + H2O [cytosol] + L-Glutamate [periplasm] -> ADP [cytosol] + L-Glutamate [cytosol] + H+ [cytosol] + Phosphate [cytosol]
   Genes: WP_025432387.1 or WP_025433433.1 or (WP_005251655.1 and WP_025432387.1)

98. 4-aminobutyrate/glutamate antiport (periplasm) (GLUABUTt7pp)
   4-Aminobutanoate [cytosol] + L-Glutamate [periplasm] <-> L-Glutamate [cytosol] + 4-Aminobutanoate [periplasm]
   Genes: WP_037182248.1

99. 4-aminobutyrate transport in via proton symport (periplasm) (ABUTt2pp)
   4-Aminobutanoate [periplasm] + H+ [periplasm] -> 4-Aminobutanoate [cytosol] + H+ [cytosol]
   Genes: WP_005239220.1 or WP_005251210.1

100. L-glutamate transport via proton symport, reversible (periplasm) (GLUt2rpp)
   L-Glutamate [periplasm] + H+ [periplasm] <-> L-Glutamate [cytosol] + H+ [cytosol]
   Genes: WP_005252416.1 or WP_025433399.1

101. Glycine betaine transport via ABC system (periplasm) (GLYBabcpp)
   ATP [cytosol] + H2O [cytosol] + Glycine betaine [periplasm] -> ADP [cytosol] + Glycine betaine [cytosol] + H+ [cytosol] + Phosphate [cytosol]
   Genes: WP_005244444.1 or WP_025432505.1 or (WP_005247765.1 and WP_005247768.1) or (WP_005247765.1 and WP_005247766.1 and WP_005247768.1)

102. Glycine betaine transport via proton symport (periplasm) (GLYBt2pp)
   Glycine betaine [periplasm] + H+ [periplasm] -> Glycine betaine [cytosol] + H+ [cytosol]
   Genes: WP_005261289.1

103. Sn-Glycerol 3-phosphate transport via ABC system (periplasm) (GLYC3Pabcpp), EC 3.6.3.20
   ATP [cytosol] + H2O [cytosol] + Glycerol 3-phosphate [periplasm] -> ADP [cytosol] + Glycerol 3-phosphate [cytosol] + H+ [cytosol] + Phosphate [cytosol]
   Genes: WP_005249635.1 or WP_005250166.1 or WP_025432775.1 or (WP_005238763.1 and WP_025432775.1) or (WP_025432775.1 and WP_025432776.1)

104. D-glycerate transport via proton symport, reversible (periplasm) (GLYCAt2rpp)
   (R)-Glycerate [periplasm] + H+ [periplasm] <-> (R)-Glycerate [cytosol] + H+ [cytosol]
   Genes: WP_005243363.1 or WP_005243916.1

105. Glycolate transport via proton symport, reversible (periplasm) (GLYCLTt2rpp)
   Glycolate [periplasm] + H+ [periplasm] <-> Glycolate [cytosol] + H+ [cytosol]
   Genes: WP_025432372.1

106. Glycolate transport via sodium symport (periplasm) (GLYCLTt4pp)
   Glycolate [periplasm] + Sodium [periplasm] -> Glycolate [cytosol] + Sodium [cytosol]
   Genes: WP_025433374.1

107. Glycine transport in via proton symport (periplasm) (GLYt2pp)
   Glycine [periplasm] + H+ [periplasm] -> Glycine [cytosol] + H+ [cytosol]
   Genes: WP_005251594.1

108. Guanosine transport in via proton symport (periplasm) (GSNt2pp)
   Guanosine [periplasm] + H+ [periplasm] -> Guanosine [cytosol] + H+ [cytosol]
   Genes: WP_143767469.1

109. H2O transport via diffusion (periplasm) (H2Otpp)
   H2O [periplasm] <-> H2O [cytosol]
   Genes: WP_025432932.1 (can also be spontaneous)

110. 3-hydroxycinnamic acid transport via proton symport, reversible (periplasm) (HCINNMt2rpp)
   3-hydroxycinnamic acid [periplasm] + H+ [periplasm] <-> 3-hydroxycinnamic acid [cytosol] + H+ [cytosol]
   Genes: WP_005237868.1

111. Hexanoate transport via proton symport, reversible (periplasm) (HEXt2rpp)
   H+ [periplasm] + Hexanoate (n-C6:0) [periplasm] <-> H+ [cytosol] + Hexanoate (n-C6:0) [cytosol]
   Genes: WP_005251827.1

112. L-histidine transport via ABC system (periplasm) (HISabcpp), EC 3.6.3.21
   ATP [cytosol] + H2O [cytosol] + L-Histidine [periplasm] -> ADP [cytosol] + H+ [cytosol] + L-Histidine [cytosol] + Phosphate [cytosol]
   Genes: WP_025432387.1 or WP_179443303.1 or (WP_005247430.1 and WP_179443303.1) or (WP_005255435.1 and WP_164709508.1) or (WP_005247450.1 and WP_005247455.1 and WP_005247457.1 and WP_025432851.1 and WP_025432852.1)

113. L-histidine reversible transport via proton symport (periplasm) (HISt2rpp)
   H+ [periplasm] + L-Histidine [periplasm] <-> H+ [cytosol] + L-Histidine [cytosol]

114. H+/K+ gastric/non-gastric P-ATPase and ABC ATPase (periplasm) (HKtpp), EC 3.6.3.10, 3.6.3.12
   ATP [cytosol] + H2O [cytosol] + Potassium [periplasm] -> ADP [cytosol] + Potassium [cytosol] + Phosphate [cytosol] + H+ [periplasm]
   Genes: WP_005247909.1 and WP_025432918.1

115. 3-(3-hydroxyphenyl)propionate transport via proton symport, reversible (periplasm) (HPPPNt2rpp)
   3-(3-hydroxy-phenyl)propionate [periplasm] + H+ [periplasm] <-> 3-(3-hydroxy-phenyl)propionate [cytosol] + H+ [cytosol]
   Genes: WP_005237868.1

116. ICITt kt (ICITt_kt)
   H+ [periplasm] + Isocitrate [periplasm] <-> H+ [cytosol] + Isocitrate [cytosol]
   Genes: WP_005244287.1 or WP_025431984.1

117. L-isoleucine transport via ABC system (periplasm) (ILEabcpp)
   ATP [cytosol] + H2O [cytosol] + L-Isoleucine [periplasm] -> ADP [cytosol] + H+ [cytosol] + L-Isoleucine [cytosol] + Phosphate [cytosol]
   Genes: WP_025432387.1 or (WP_005244316.1 and WP_005244318.1) or (WP_005244318.1 and WP_005244465.1) or (WP_005251836.1 and WP_025431853.1) or (WP_005244312.1 and WP_005244316.1 and WP_005244465.1) or (WP_005244316.1 and WP_005244318.1 and WP_005244465.1) or (WP_005244314.1 and WP_005244316.1 and WP_005244318.1 and WP_025431853.1)

118. L-isoleucine reversible transport via proton symport (periplasm) (ILEt2rpp)
   H+ [periplasm] + L-Isoleucine [periplasm] <-> H+ [cytosol] + L-Isoleucine [cytosol]

119. Inosine transport in via proton symport (periplasm) (INSt2pp)
   H+ [periplasm] + Inosine [periplasm] <-> H+ [cytosol] + Inosine [cytosol]
   Genes: WP_143767469.1

120. Isethionate transport via ABC system (periplasm) (ISETACabcpp)
   ATP [cytosol] + H2O [cytosol] + Isethionic acid [periplasm] -> ADP [cytosol] + H+ [cytosol] + Isethionic acid [cytosol] + Phosphate [cytosol]
   Genes: WP_005240904.1 or WP_025433455.1 or (WP_005240904.1 and WP_005244169.1) or (WP_005240904.1 and WP_025432639.1) or (WP_005240905.1 and WP_005244194.1) or (WP_005244174.1 and WP_025432639.1) or (WP_005250729.1 and WP_025432411.1) or (WP_005250729.1 and WP_025433347.1) or (WP_005250729.1 and WP_143767463.1) or (WP_005252777.1 and WP_025432411.1) or (WP_005252777.1 and WP_025433347.1) or (WP_005252777.1 and WP_143767463.1) or (WP_005240904.1 and WP_005244174.1 and WP_025432639.1) or (WP_005240904.1 and WP_005246633.1 and WP_025432639.1) or (WP_005240904.1 and WP_005250729.1 and WP_025432411.1) or (WP_005244176.1 and WP_005246633.1 and WP_025432639.1) or (WP_005246626.1 and WP_005246633.1 and WP_025432639.1)